Pathway: Nucleotide metabolism - Ureaplasma diversum
KEGG pathway ude01232
Organism: Ureaplasma diversum (Prokaryotes > Bacteria > Mycoplasmatota > Ureaplasma)
Genes are placed on KEGG's reference pathway by orthology. The organism may not use every step.
Only part of this genome's gene assignments is listed here.
Class: Pathway map

Reactions
- dTMP => dTDP. ATP + dTMP <=> ADP + dTDP (R02094, EC 2.7.4.9). Catalysed by dTMP kinase: JM47_03500.
- dUMP => dUDP. ATP + dUMP <=> ADP + dUDP (R02098, EC 2.7.4.9). Catalysed by dTMP kinase: JM47_03500.
- Deoxyuridine => dUMP. ATP + Deoxyuridine <=> ADP + dUMP (R02099, EC 2.7.1.21). Catalysed by thymidine kinase: JM47_03745.
- Thymidine => dTMP. ATP + Thymidine <=> ADP + dTMP (R01567, EC 2.7.1.21). Catalysed by thymidine kinase: JM47_03745.
